Starch and sucrose metabolism in Streptomyces coelicolor A3(2)
Subsystem of iKS1317 (SysBioChalmers/Sco-GEM), a genome-scale metabolic model of Streptomyces coelicolor A3(2). It holds 3 reactions and 16 genes.
The model file names no subsystems; reactions are grouped by the subsystem or pathway that their identifiers have in BiGG, VMH, KEGG or MetaCyc, so a group may be only a fragment of its pathway.

1. b-glucosidase (cellobiose), EC 3.2.1.21
   Cellobiose + H2O -> 2 D-Glucose  (cytoplasm)
   Genes: SC5G9.02 or SCF51A.36 or SCG22.05 or SCC117.04 or 2SCC13.06 or SC5H4.09c or SCO6597 or SC1F2.01 or SC1H10.20 or SC5F1.12

2. alpha-glucosidase, EC 3.2.1.20
   H2O + Maltose -> 2 D-Glucose  (cytoplasm)
   Genes: SC1A8A.14 or SCO2228 or SCH63.27 or aglA

3. Maltodextrin glucosidase (maltotriose), EC 3.2.1.20
   H2O + Maltotriose -> D-Glucose + Maltose  (extracellular)
   Genes: aml or amlB